One subsystem of 306537.10 (emmamglass/PATHGENN), a genome-scale metabolic model of Corynebacterium jeikeium K411: 3 reactions and 5 genes.
The model file names no subsystems; reactions are grouped by the subsystem or pathway that their identifiers have in BiGG, VMH, KEGG or MetaCyc, so a group may be only a fragment of its pathway.
The model names genes by KEGG entries, such as mew:MSWAN_0428. These are probably homologs, not this organism's own genes.

- UDP-MurNAc + ATP + L-Alanine → UDP-N-acetylmuramoyl-L-alanine + ADP + Phosphate + H+ in the cytosol. UDP-N-acetylmuramate:L-alanine ligase (ADP-forming) (EC 6.3.2.8), encoded by mew:MSWAN_0428 or micb:MicB006_1025 or cjk:jk0751.
- D-Glutamate + UDP-N-acetylmuramoyl-L-alanine + ATP → UDP-N-acetylmuramoyl-L-alanyl-D-glutamate + ADP + Phosphate + H+ in the cytosol. UDP-N-acetylmuramoyl-L-alanine:D-glutamate ligase(ADP-forming) (EC 6.3.2.9), encoded by cjk:jk0748.
- L-Glutamate ⇌ D-Glutamate in the cytosol. Glutamate Racemase (EC 5.1.1.3), encoded by cjk:jk0496.

Subsystem: D-Glutamine and D-glutamate metabolism